Transport of unknown mechanism in an organism or community that the file does not name
Subsystem of SRR9220328.asm1 (Gibbons-Lab/2021_microbiome_course_data), a genome-scale metabolic model of an organism or community that the file does not name. It holds 3 reactions and 1 gene.
The model file names no subsystems; reactions are grouped by the subsystem or pathway that their identifiers have in BiGG, VMH, KEGG or MetaCyc, so a group may be only a fragment of its pathway.

reaction | equation | compartment | EC | gene rule | PMID
BTNTe: Release of biotin across the basolatral membrane | Biotin [cytosol] <=> Biotin [extracellular space] | several | - | k141_56_37 | -
DH23t | 2,3-Dihydroxybenzoate [cytosol] + H+ [cytosol] => 2,3-dihydroxybenzoate [extracellular space] | several | - | - | -
IBTOLt | Isobutanol [cytosol] => Isobutanol [extracellular space] | several | - | - | -